# Streptomycin biosynthesis - Rhizobium sp. K102
KEGG pathway rhik00521
Organism: Rhizobium sp. K102 (Prokaryotes > Bacteria > Alphaproteobacteria > Rhizobium)
The steps and any description are KEGG's general ones. This genome's genes are matched to them by orthology.
Only part of this genome's gene assignments is listed here.
Class: Metabolism > Biosynthesis of other secondary metabolites

Streptomycin is an aminocyclitol-aminoglycoside antibiotic produced by Streptomyces griseus. Streptomycin consists of aminocyclitol (streptidine), 6-deoxyhexose (streptose), and N-methyl-L-glucosamine moieties, which are formed by independent biosynthetic pathways. All of the moieties are derived from D-glucose. The streptidine moiety is synthesized via myo-inositol, which is then oxidized at C-1 and transaminated to give scyllo-inosamine. After phosphorylation, the compound is transamidinated by arginine. The same procedure is repeated at the C-3 position. The streptose moiety is made from D-glucose via a dTDP-glucose pathway. The exact biosynthetic route for the N-methyl-L-glucosamine moiety is unknown, though the biosynthetic gene cluster have been proposed.

## dTDP-L-Rha biosynthesis, Glc-1P => dTDP-L-Rha (module M00793, complete in this genome)
1) D-Glucose 1-phosphate => dTDP-glucose. Reaction R02328.
2) dTDP-glucose => dTDP-4-oxo-6-deoxy-D-glucose. dTDP-glucose <=> dTDP-4-oxo-6-deoxy-D-glucose + H2O (R06513, EC 4.2.1.46). Catalysed by dTDP-glucose 4,6-dehydratase: rfbB (MHI61_15860).
3) dTDP-4-oxo-6-deoxy-D-glucose => dTDP-4-dehydro-beta-L-rhamnose. Reaction R06514.
4) dTDP-4-dehydro-beta-L-rhamnose => dTDP-L-rhamnose. dTDP-L-rhamnose + NADP+ <=> dTDP-4-dehydro-beta-L-rhamnose + NADPH + H+ (R02777, EC 1.1.1.133). Catalysed by dTDP-4-dehydrorhamnose reductase: rfbD (MHI61_15865).

## Modules complete in this genome
dTDP-L-Rha biosynthesis, Glc-1P => dTDP-L-Rha (M00793)
